One subsystem of Model Exported from COBRA Toolbox (emilpaulitz/PCM), a genome-scale metabolic model of an organism or community that the file does not name: 4 reactions and 3 genes.

1. alpha-D-Glucose 6-phosphate ketol-isomerase, EC 5.3.1.9
   alpha-D-Glucose 6-phosphate ⇌ D-Fructose 6-phosphate  (chloroplast)
   Genes: ATJea_4G31440

2. Phosphoglucomutase, EC 5.4.2.2
   beta-D-glucose 6-phosphate ⇌ Glucose 1-phosphate  (chloroplast)
   Genes: ATJea_5G50700

3. alpha-D-glucose 1,6-phosphomutase, EC 5.4.2.2
   2 H+, proton + Glucose 1-phosphate ⇌ D-Glucose 6-phosphate  (chloroplast)
   Genes: ATJea_5G50700

4. UDPG pyrophosphorylase, EC 2.7.7.9
   Uridine triphosphate + H+, proton + Glucose 1-phosphate ⇌ Diphosphate, Pyrophosphate + UDP-Glucose  (chloroplast)
   Genes: ATJea_3G51440

Subsystem: MetaCyc:sucrose degradation II (sucrose synthase)